One subsystem of output_orthofinder_from_IAI1 (PaulineGHG/aucomana), a genome-scale metabolic model of an organism or community that the file does not name: 4 reactions and 3 genes.

1. NADH pyrophosphatase
   NAD+ + H2O -> AMP + β-nicotinamide D-ribonucleotide + 2 H+  (cytosol)
   Genes: LF82_1530

2. nicotinic acid mononucleotide adenylyltransferase, NAD(P)-dependent
   β-nicotinate D-ribonucleotide + ATP + H+ -> diphosphate + nicotinate adenine dinucleotide  (cytosol)
   Genes: LF82_1435

3. NAD synthetase, NH3/glutamine-dependent
   ATP + L-glutamine + nicotinate adenine dinucleotide + H2O -> H+ + L-glutamate + AMP + diphosphate + NAD+  (cytosol)
   Genes: LF82_1436

4. NAD synthetase, NH3/glutamine-dependent
   nicotinate adenine dinucleotide + ammonium + ATP -> H+ + AMP + diphosphate + NAD+  (cytosol)
   Genes: LF82_1436

Subsystem: NAD salvage pathway II (PNC IV cycle)